Path2Models BMID000000140640: Xylene degradation
Organism: Isosphaera pallida (strain ATCC 43644 / DSM 9630 / IS1B)
5 reactions and 7 genes.
The model assigns no subsystems; reactions are grouped by the KEGG pathway of their KEGG reaction, so a group may be only a fragment of its pathway. Arrows are two-way because the pipeline did not curate directions.

1. acetaldehyde:NAD+ oxidoreductase (CoA-acetylating) (MNXR353_i), EC 1.2.1.10
   H(+) + NADH(2-) + acetyl-CoA(4-) <-> CoA + acetaldehyde + NAD(+)  (intracellular)
   Genes: Isop_1630 or MetaCyc_GI5T_128_MONOMER or MetaCyc_GI5T_686_MONOMER or MetaCyc_GI5T_1652_MONOMER or MetaCyc_GI5T_3611_MONOMER

2. 4-hydroxy-2-oxopentanoate pyruvate-lyase (acetaldehyde-forming) (MNXR2997_i), EC 4.1.3.39
   pyruvate + acetaldehyde <-> 4-hydroxy-2-oxopentanoate  (intracellular)
   Genes: MetaCyc_GI5T_1066_MONOMER

3. R05247 (MNXR15981_i), EC 1.13.11.-, 1.14.12.-
   H(+) + NADH(2-) + dioxygen + p-cumate <-> cis-5,6-dihydroxy-4-isopropylcyclohexa-1,3-dienecarboxylate + NAD(+)  (intracellular)
   Genes: Isop_3231

4. R05297 (MNXR55808_i), EC 4.2.1.132, 4.2.1.80
   2-Hydroxy-cis-hex-2,4-dienoate + H2O <-> 4-hydroxy-2-oxohexanoate  (intracellular)

5. R05298 (MNXR2998_i), EC 4.1.3.-, 4.1.3.39
   pyruvate + propanal <-> 4-hydroxy-2-oxohexanoate  (intracellular)